A KEGG organism pathway
Organism: Curtobacterium flaccumfaciens AGQB46 (Prokaryotes > Bacteria > Actinomycetota > Curtobacterium)
The steps and any description are KEGG's general ones. This genome's genes are matched to them by orthology.
Only part of this genome's gene assignments is listed here.

Genes:
- mraY (OE229_09820): phospho-N-acetylmuramoyl-pentapeptide-transferase [K01000; EC 2.7.8.13]
- alr (OE229_01305): alanine racemase [K01775; EC 5.1.1.1]
- alr (OE229_01310): alanine racemase [K01775; EC 5.1.1.1]
- murG (OE229_09835): UDP-N-acetylglucosamine--N-acetylmuramyl-(pentapeptide) pyrophosphoryl-undecaprenol N-acetylglucosamine transferase [K02563; EC 2.4.1.227]

The pathway described above: Vancomycin resistance - Curtobacterium flaccumfaciens AGQB46
KEGG pathway cpoi01502
Class: Human Diseases > Drug resistance: antimicrobial
